One subsystem of AGORA2 Staphylococcus aureus M0075, a genome-scale metabolic model of Staphylococcus aureus M0075, version 2.01: 18 reactions and 3 genes.

1. Hydrolysis of L-alanyl-L-aspartate, EC 3.4.11.23
   L-alanyl-L-aspartate + Water <=> L-alanine + L-aspartate  (cytosol)
   Genes: I889_RS09320 or I889_RS04200 or I889_RS07100
   MetaNetX MNXR63966

2. Hydrolysis of L-alanyl-L-glutamine, EC 3.4.11.23
   L-alanyl-L-glutamine + Water <=> L-alanine + L-glutamine  (cytosol)
   Genes: I889_RS09320 or I889_RS04200 or I889_RS07100
   MetaNetX MNXR63967

3. Hydrolysis of L-alanyl-L-glutamate, EC 3.4.11.23
   L-alanyl-L-glutamate + Water <=> L-alanine + L-glutamate  (cytosol)
   Genes: I889_RS09320 or I889_RS04200 or I889_RS07100
   MetaNetX MNXR46338

4. Hydrolysis of L-alanylglycine, EC 3.4.11.23
   L-alanylglycine + Water <=> L-alanine + Glycine  (cytosol)
   Genes: I889_RS09320 or I889_RS04200 or I889_RS07100
   MetaNetX MNXR63968

5. Hydrolysis of L-alanyl-L-histidine, EC 3.4.11.23
   L-alanyl-L-histidine + Water <=> L-alanine + L-histidine  (cytosol)
   Genes: I889_RS09320 or I889_RS04200 or I889_RS07100
   MetaNetX MNXR63969

6. Hydrolysis of L-alanyl-L-leucine, EC 3.4.11.23
   L-alanyl-L-leucine + Water <=> L-alanine + L-leucine  (cytosol)
   Genes: I889_RS09320 or I889_RS04200 or I889_RS07100
   MetaNetX MNXR14387

7. Hydrolysis of L-alanyl-L-threonine, EC 3.4.11.23
   L-alanyl-L-threonine + Water <=> L-alanine + L-threonine  (cytosol)
   Genes: I889_RS09320 or I889_RS04200 or I889_RS07100
   MetaNetX MNXR80879

8. Hydrolysis of L-methionyl-L-alanine, EC 3.4.11.23
   Water + L-methionyl-L-alanine <=> L-alanine + L-methionine  (cytosol)
   Genes: I889_RS09320 or I889_RS04200 or I889_RS07100
   MetaNetX MNXR80876

9. Hydrolysis of Glycyl-L-methionine, EC 3.4.11.23
   Glycyl-L-methionine + Water <=> Glycine + L-methionine  (cytosol)
   Genes: I889_RS09320 or I889_RS04200 or I889_RS07100
   MetaNetX MNXR63965

10. Hydrolysis of Glycyl-L-asparagine, EC 3.4.11.23
   Glycyl-L-asparagine + Water <=> L-asparagine + Glycine  (cytosol)
   Genes: I889_RS09320 or I889_RS04200 or I889_RS07100
   MetaNetX MNXR63971

11. Hydrolysis of Glycyl-L-aspartate, EC 3.4.11.23
   Glycyl-L-aspartate + Water <=> L-aspartate + Glycine  (cytosol)
   Genes: I889_RS09320 or I889_RS04200 or I889_RS07100
   MetaNetX MNXR63975

12. Hydrolysis of Glycyl-L-glutamine, EC 3.4.11.23
   Glycyl-L-glutamine + Water <=> L-glutamine + Glycine  (cytosol)
   Genes: I889_RS09320 or I889_RS04200 or I889_RS07100
   MetaNetX MNXR63972

13. Hydrolysis of Glycyl-L-glutamate, EC 3.4.11.23
   Glycyl-L-glutamate + Water <=> L-glutamate + Glycine  (cytosol)
   Genes: I889_RS09320 or I889_RS04200 or I889_RS07100
   MetaNetX MNXR63973

14. Hydrolysis of Glycylleucine, EC 3.4.11.2
   Glycylleucine + Water <=> Glycine + L-leucine  (cytosol)
   Genes: I889_RS09320 or I889_RS04200 or I889_RS07100
   MetaNetX MNXR100349

15. Hydrolysis of Glycylphenylalanine, EC 3.4.11.2
   Glycylphenylalanine + Water <=> Glycine + L-phenylalanine  (cytosol)
   Genes: I889_RS09320 or I889_RS04200 or I889_RS07100
   MetaNetX MNXR100357

16. Hydrolysis of Prolylglycine, EC 3.4.13.18
   Glycylproline + Water <=> Glycine + L-proline  (cytosol)
   Genes: I889_RS09320 or I889_RS04200 or I889_RS07100
   MetaNetX MNXR100360

17. Hydrolysis of Glycyl-L-tyrosine, EC 3.4.11.23
   Glycyl-L-tyrosine + Water <=> Glycine + L-tyrosine  (cytosol)
   Genes: I889_RS09320 or I889_RS04200 or I889_RS07100
   MetaNetX MNXR29607

18. Gly-Cys aminopeptidase
   Gly-Cys + Water => L-cysteine + Glycine  (cytosol)
   Genes: I889_RS09320 or I889_RS04200 or I889_RS07100
   MetaNetX MNXR29604

Genes: I889_RS09320, I889_RS04200, I889_RS07100

Subsystem: Peptide metabolism